Pentose phosphate pathway in an organism or community that the file does not name
Subsystem of Model Exported from COBRA Toolbox (ssbio/Treponema_pallidum_Nichols), a genome-scale metabolic model of an organism or community that the file does not name. It holds 14 reactions and 9 genes.
The model file names no subsystems; reactions are grouped by the subsystem or pathway that their identifiers have in BiGG, VMH, KEGG or MetaCyc, so a group may be only a fragment of its pathway.

1. 2-dehydro-3-deoxy-D-gluconate-6-phosphate D-glyceraldehyde-3-phosphate-lyase, EC 4.1.2.-, 4.1.2.14
   2-Keto-3-deoxy-6-phosphogluconate => Pyruvate + Glyceraldehyde3-phosphate  (cytosol)
   Genes: TPANIC_RS02805

2. sedoheptulose-7-phosphate:D-glyceraldehyde-3-phosphate glyceronetransferase, EC 2.2.1.2
   Glyceraldehyde3-phosphate + Sedoheptulose7-phosphate => D-fructose-6-phosphate + D-Erythrose4-phosphate  (cytosol)
   Genes: TPANIC_RS02130

3. sedoheptulose-7-phosphate:D-glyceraldehyde-3-phosphate glyceronetransferase, EC 2.2.1.2
   D-fructose-6-phosphate + D-Erythrose4-phosphate => Glyceraldehyde3-phosphate + Sedoheptulose7-phosphate  (cytosol)
   Genes: TPANIC_RS02130

4. Sedoheptulose-7-phosphate:D-glyceraldehyde-3-phosphate glycolaldehyde transferase, EC 2.2.1.1
   Glyceraldehyde3-phosphate + Sedoheptulose7-phosphate => ribose-5-phosphate + D-Xylulose5-phosphate  (cytosol)
   Genes: TPANIC_RS02760

5. D-ribose-5-phosphate aldose-ketose-isomerase, EC 5.3.1.6
   ribose-5-phosphate => D-Ribulose5-phosphate  (cytosol)
   Genes: TPANIC_RS03045

6. D-Ribulose-5-phosphate 3-epimerase, EC 5.1.3.1
   D-Ribulose5-phosphate => D-Xylulose5-phosphate  (cytosol)
   Genes: TPANIC_RS04650

7. D-Ribulose-5-phosphate 3-epimerase, EC 5.1.3.1
   D-Xylulose5-phosphate => D-Ribulose5-phosphate  (cytosol)
   Genes: TPANIC_RS04650

8. D-ribose-5-phosphate aldose-ketose-isomerase, EC 5.3.1.6
   D-Ribulose5-phosphate => ribose-5-phosphate  (cytosol)
   Genes: TPANIC_RS03045

9. ATP:D-ribose-5-phosphate diphosphotransferase, EC 2.7.6.1
   ATP + ribose-5-phosphate => H+ + PRPP + AMP  (cytosol)
   Genes: TPANIC_RS01460

10. Sedoheptulose-7-phosphate:D-glyceraldehyde-3-phosphate glycolaldehyde transferase, EC 2.2.1.1
   ribose-5-phosphate + D-Xylulose5-phosphate => Glyceraldehyde3-phosphate + Sedoheptulose7-phosphate  (cytosol)
   Genes: TPANIC_RS02760

11. 2-deoxy-D-ribose-5-phosphate acetaldehyde-lyase (D-glyceraldehyde-3-phosphate-forming), EC 4.1.2.4
   Glyceraldehyde3-phosphate + Acetaldehyde => deoxyribose-5-phosphate  (cytosol)
   Genes: TPANIC_RS01330

12. 2-deoxy-D-ribose-5-phosphate acetaldehyde-lyase (D-glyceraldehyde-3-phosphate-forming), EC 4.1.2.4
   deoxyribose-5-phosphate => Glyceraldehyde3-phosphate + Acetaldehyde  (cytosol)
   Genes: TPANIC_RS01330

13. 6-Phospho-D-glucono-1,5-lactone lactonohydrolase, EC 3.1.1.31
   H2O + 6-phospho-D-glucono-1-5-lactone => H+ + 6-Phospho-D-gluconate  (cytosol)
   Genes: TPANIC_RS02320

14. 6-Phospho-D-gluconate:NADP+ 2-oxidoreductase (decarboxylating), EC 1.1.1.44, 1.1.1.351
   NADP + 6-Phospho-D-gluconate => CO2 + NADPH + D-Ribulose5-phosphate  (cytosol)
   Genes: TPANIC_RS01625 or TPANIC_RS01625

Genes: TPANIC_RS02805, TPANIC_RS03045, TPANIC_RS04650, TPANIC_RS02320, TPANIC_RS02130, TPANIC_RS01460, TPANIC_RS01625, TPANIC_RS02760, TPANIC_RS01330